Gut microbiome atlas model msp_0388: Glycerolipid metabolism
Organism: Faecalibacterium prausnitzii 3 (metagenomic species pangenome msp_0388)
11 reactions.
The model file names no subsystems; reactions are grouped by the subsystem or pathway that their identifiers have in BiGG, VMH, KEGG or MetaCyc, so a group may be only a fragment of its pathway.

reaction | equation | compartment | EC | gene rule | PMID
Glycerol:NAD+ oxidoreductase | NADH + H+ + D-Glyceraldehyde → NAD + Glycerol | cytosol | 1.1.1.1, 1.1.1.2, 1.1.1.21, 1.1.1.72 | - | -
ATP:glycerol 3-phosphotransferase | ATP + Glycerol → ADP + Glycerol-3-phosphate | cytosol | 2.7.1.30 | - | -
acyl-CoA:sn-glycerol-3-phosphate 1-O-acyltransferase | Glycerol-3-phosphate + Acyl-CoA → CoA + 1-Acyl-sn-glycerol 3-phosphate | cytosol | 2.3.1.15 | - | -
1-acylglycerol-3-phosphate O-acyltransferase | 1-Acyl-sn-glycerol 3-phosphate + Acyl-CoA → CoA + 1,2-diacyl-sn-glycerol 3-phosphate | cytosol | 2.3.1.51 | - | -
Glycerol:NADP+ 2-oxidoreductase | NADPH + H+ + Glycerone → NADP + Glycerol | cytosol | 1.1.1.156 | - | -
Glycerol:NADP+ oxidoreductase | NADPH + H+ + D-Glyceraldehyde → NADP + Glycerol | cytosol | 1.1.1.1, 1.1.1.2, 1.1.1.21, 1.1.1.72 | - | -
Phosphatidylglycerol:membrane-derived-oligosaccharide-D-glucose | Phosphatidylglycerol + Diglucosyl-diacylglycerol ⇌ 1,2-Diacyl-sn-glycerol + Glycerophosphoglycoglycerolipid | cytosol | 2.7.8.20 | - | -
ATP:1,2-diacylglycerol 3-phosphotransferase | ATP + 1,2-Diacyl-sn-glycerol → ADP + 1,2-diacyl-sn-glycerol 3-phosphate | cytosol | 2.7.1.107 | - | -
1,2-Diacyl-sn-glycerol acylhydrolase | H2O + 1,2-Diacyl-sn-glycerol → Carboxylic acid + H+ + Glyceride | cytosol | 3.1.1.3, 3.1.1.79 | - | -
Glycerol-ester acylhydrolase | H2O + Glyceride → Carboxylic acid + H+ + Glycerol | cytosol | 3.1.1.23, 3.1.1.79 | - | -
UDP-sulfoquinovose:diacylglycerol alpha-D-sulfoquinovosyltransferase | UDP-6-sulfoquinovose + 1,2-Diacyl-sn-glycerol ⇌ UDP + SQDG | cytosol | 2.4.1.- | - | -